I46 (AGStecher/OMM12-Resource): NAD salvage pathway II (PNC IV cycle)
Organism: [Clostridium] innocuum
4 reactions and 1 gene.

- ATP + Nicotinamide ribonucleotide <=> PPi + NAD in the cytosol. ATP:nicotinamide-nucleotide adenylyltransferase (EC 2.7.7.18), no gene assigned. KEGG R00137; MetaNetX MNXR95841.
- ATP + Nicotinate ribonucleotide <=> PPi + Deamido-NAD in the cytosol. ATP:nicotinamide-nucleotide adenylyltransferase (EC 2.7.7.18), no gene assigned. KEGG R03005; MetaNetX MNXR101978.
- NH3 + ATP + Deamido-NAD => PPi + 2 H+ + NAD + AMP in the cytosol. deamido-NAD+:ammonia ligase (AMP-forming) (EC 6.3.5.1), encoded by QQR27118_1. KEGG R00189; MetaNetX MNXR101897.
- H2O + ATP + L-Glutamine + Deamido-NAD => PPi + 2 H+ + NAD + L-Glutamate + AMP in the cytosol. Deamido-NAD+:L-glutamine amido-ligase (AMP-forming) (EC 6.3.5.1), encoded by QQR27118_1. KEGG R00257; MetaNetX MNXR97678.